AGORA2 Acinetobacter baumannii UMB003: NAD metabolism
Organism: Acinetobacter baumannii UMB003
19 reactions and 20 genes.

1. L-aspartate oxidase (ASPO1), EC 1.4.3.16
   L-aspartate + H2O + O2 => Hydrogen peroxide + Ammonium + Oxaloacetate  (cytosol)
   Genes: Acinetobacter_baumannii_UMB003__.RAST.CDS.1795

2. L-aspartate oxidase (ASPO5), EC 1.4.3.16
   L-aspartate + Fumarate => H+ + Iminoaspartate + Succinate  (cytosol)

3. quinolinate synthase (QULNS), EC 4.1.99.-
   Dihydroxyacetone phosphate + Iminoaspartate => 2 H2O + phosphate + quinolinate(2-)  (cytosol)
   Genes: 933265.3.3535.peg

4. Nicotinate-Nucleotide Diphosphorylase (Carboxylating) (NNDPR), EC 2.4.2.19
   2 H+ + 5-Phospho-alpha-D-ribose 1-diphosphate + quinolinate(2-) => CO2 + Nicotinate D-ribonucleotide + Diphosphate  (cytosol)
   Genes: 933265.3.317.peg

5. Nicotinate-Nucleotide Adenylyltransferase (NNATr), EC 2.7.7.1, 2.7.7.18
   ATP + H+ + Nicotinate D-ribonucleotide => Deamino-NAD+ + Diphosphate  (cytosol)
   Genes: 933265.3.2374_6.peg

6. NAD synthase (nh3) (NADS1), EC 6.3.1.5, 6.3.5.1
   ATP + Deamino-NAD+ + Ammonium => AMP + H+ + NAD+ + Diphosphate  (cytosol)
   Genes: 933265.3.1042.peg

7. NAD Synthase (Glutamine-Hydrolysing) (NADS2), EC 6.3.5.1
   ATP + Deamino-NAD+ + L-glutamine + H2O => AMP + L-glutamate + H+ + NAD+ + Diphosphate  (cytosol)
   Genes: Acinetobacter_baumannii_UMB003__.RAST.CDS.41 or Acinetobacter_baumannii_UMB003__.RAST.CDS.3053

8. Nicotinate-nucleotide dimethylbenzimidazole phosphoribosyltransferase (NNDMBRT), EC 2.4.2.21
   5,6-Dimethylbenzimidazole + Nicotinate D-ribonucleotide => N1-(5-Phospho-alpha-D-ribosyl)-5,6-dimethylbenzimidazole + H+ + Nicotinate  (cytosol)
   Genes: Acinetobacter_baumannii_UMB003__.RAST.CDS.1012

9. NAPRTase (NAPRT), EC 2.4.2.11
   H+ + Nicotinate + 5-Phospho-alpha-D-ribose 1-diphosphate => Nicotinate D-ribonucleotide + Diphosphate  (cytosol)
   Genes: Acinetobacter_baumannii_UMB003__.RAST.CDS.3645

10. Nicotinate D-Ribonucleotide Phosphohydrolase (NT5C), EC 3.1.3.-, 3.1.3.5
   H2O + Nicotinate D-ribonucleotide => Nicotinate D-ribonucleoside + phosphate  (cytosol)
   Genes: Acinetobacter_baumannii_UMB003__.RAST.CDS.901

11. nucleotide phosphatase (NP1_r), EC 2.4.2.1
   H+ + Nicotinate + alpha-D-Ribose 1-phosphate <=> Nicotinate D-ribonucleoside + phosphate  (cytosol)
   Genes: Acinetobacter_baumannii_UMB003__.RAST.CDS.1712

12. L-aspartate oxidase (ASPO6), EC 1.4.3.16
   L-aspartate + O2 => Hydrogen peroxide + H+ + Iminoaspartate  (cytosol)
   Genes: 933265.3.2394.peg

13. NAD Kinase (NADK), EC 2.7.1.23
   ATP + NAD+ => ADP + H+ + NADP+  (cytosol)
   Genes: Acinetobacter_baumannii_UMB003__.RAST.CDS.4097

14. NAD kinase (dTTP) (NADK2), EC 2.7.1.23
   dTTP + NAD+ => dTDP + H+ + NADP+  (cytosol)
   Genes: Acinetobacter_baumannii_UMB003__.RAST.CDS.4097

15. Purine-Nucleoside Phosphorylase (PNP), EC 2.4.2.-, 2.4.2.1
   phosphate + N-Ribosylnicotinamide <=> H+ + Nicotinamide + alpha-D-Ribose 1-phosphate  (cytosol)
   Genes: Acinetobacter_baumannii_UMB003__.RAST.CDS.1712

16. Nicotinamide Ribotide (NMN) Synthetase (NMNS), EC 2.4.2.12
   H+ + Nicotinamide + 5-Phospho-alpha-D-ribose 1-diphosphate => NMN + Diphosphate  (cytosol)
   Genes: Acinetobacter_baumannii_UMB003__.RAST.CDS.1418

17. nicotinamide-nucleotide adenylyltransferase (NMNAT), EC 2.7.7.1, 2.7.7.18
   ATP + H+ + NMN => NAD+ + Diphosphate  (cytosol)
   Genes: Acinetobacter_baumannii_UMB003__.RAST.CDS.1776

18. nicotinamidase (NNAM), EC 3.5.1.19
   H2O + Nicotinamide => Nicotinate + Ammonium  (cytosol)
   Genes: Acinetobacter_baumannii_UMB003__.RAST.CDS.1716

19. NAD(P) transhydrogenase (B-specific) (THD1), EC 1.6.1.1
   NAD+ + NADPH <=> NADH + NADP+  (cytosol)
   Genes: Acinetobacter_baumannii_UMB003__.RAST.CDS.4046 or (Acinetobacter_baumannii_UMB003__.RAST.CDS.3981 or Acinetobacter_baumannii_UMB003__.RAST.CDS.3980) or Acinetobacter_baumannii_UMB003__.RAST.CDS.3982